A KEGG organism pathway
Organism: Sulfuricaulis limicola (Prokaryotes > Bacteria > other Gammaproteobacteria > Sulfuricaulis) (part 2 of 2)
Genes are placed on KEGG's reference pathway by orthology. The organism may not use every step.

[Further reactions]
D-Fructose 6-phosphate <=> D-Mannose 6-phosphate. D-Mannose 6-phosphate <=> D-Fructose 6-phosphate (R00772, EC 5.3.1.8). Catalysed by mannose-1-phosphate guanylyltransferase / mannose-6-phosphate isomerase: SCL_1195.
D-Mannose 6-phosphate <=> D-Mannose 1-phosphate (R01818, EC 5.4.2.8). Catalysed by phosphomannomutase / phosphoglucomutase: SCL_0473.
D-Mannose 1-phosphate <=> GDP-mannose. GTP + D-Mannose 1-phosphate <=> Diphosphate + GDP-mannose (R00885, EC 2.7.7.13). Catalysed by mannose-1-phosphate guanylyltransferase / mannose-6-phosphate isomerase: SCL_1195.
Anthraniloyl-CoA <=> 2-Methylquinolin-4-ol. Anthraniloyl-CoA + 2 Malonyl-CoA <=> 2-Methylquinolin-4-ol + 3 CO2 + 3 CoA (R12049, EC 2.3.1.-). Catalysed by acyl carrier protein: SCL_1371, SCL_1475.
Indoleglycerol phosphate <=> Indole. Indoleglycerol phosphate <=> Indole + D-Glyceraldehyde 3-phosphate (R02340, EC 4.2.1.20). Catalysed by tryptophan synthase alpha chain: SCL_0580; tryptophan synthase beta chain: SCL_0579; tryptophan synthase beta chain: SCL_0276.
L-Methionine <=> S-Adenosyl-L-methionine. Orthophosphate + Diphosphate + S-Adenosyl-L-methionine <=> ATP + L-Methionine + H2O (R00177, EC 2.5.1.6). Catalysed by S-adenosylmethionine synthetase: SCL_0011.
L-Serine <=> O-Acetyl-L-serine. L-Serine + Acetyl-CoA <=> O-Acetyl-L-serine + CoA (R00586, EC 2.3.1.30). Catalysed by serine O-acetyltransferase: SCL_1688.
Chorismate <=> Prephenate (R01715, EC 5.4.99.5). Catalysed by chorismate mutase / prephenate dehydratase: SCL_1179.
Prephenate <=> Phenylpyruvate. Prephenate <=> Phenylpyruvate + H2O + CO2 (R01373, EC 4.2.1.51). Catalysed by chorismate mutase / prephenate dehydratase: SCL_1179.
Phenylpyruvate <=> L-Phenylalanine. L-Phenylalanine + 2-Oxoglutarate <=> Phenylpyruvate + L-Glutamate (R00694, EC 2.6.1.1, 2.6.1.9). Catalysed by aspartate aminotransferase: SCL_1506; histidinol-phosphate aminotransferase: SCL_1180, SCL_2184.
Siroheme <=> 12,18-Didecarboxysiroheme. Siroheme <=> 12,18-Didecarboxysiroheme + 2 CO2 (R12000, EC 4.1.1.111). Catalysed by siroheme decarboxylase: SCL_0267, SCL_0268, SCL_0269, SCL_0270.
L-Arogenate <=> L-Phenylalanine. L-Arogenate <=> L-Phenylalanine + H2O + CO2 (R00691, EC 4.2.1.51). Catalysed by chorismate mutase / prephenate dehydratase: SCL_1179.
L-Glutamate + L-Cysteine => gamma-L-Glutamyl-L-cysteine. ATP + L-Glutamate + L-Cysteine <=> ADP + Orthophosphate + gamma-L-Glutamyl-L-cysteine (R00894, EC 6.3.2.2). Catalysed by glutamate---cysteine ligase: SCL_2445.
trans,trans-Farnesyl diphosphate <=> di-trans,poly-cis-Undecaprenyl diphosphate. trans,trans-Farnesyl diphosphate + 8 Isopentenyl diphosphate <=> di-trans,poly-cis-Undecaprenyl diphosphate + 8 Diphosphate (R06447, EC 2.5.1.31). Catalysed by undecaprenyl diphosphate synthase: SCL_1634.
trans,trans-Farnesyl diphosphate <=> all-trans-Octaprenyl diphosphate. trans,trans-Farnesyl diphosphate + 5 Isopentenyl diphosphate <=> all-trans-Octaprenyl diphosphate + 5 Diphosphate (R09248, EC 2.5.1.90). Catalysed by octaprenyl-diphosphate synthase: SCL_0913.
S-Farnesyl protein <=> Protein C-terminal S-farnesyl-L-cysteine. S-Farnesyl protein + H2O <=> Protein C-terminal S-farnesyl-L-cysteine + Peptide (R09845, EC 3.4.24.84). Catalysed by STE24 endopeptidase: SCL_1652.
Acyl-carrier protein + Malonyl-CoA <=> Malonyl-[acyl-carrier protein]. Malonyl-CoA + Acyl-carrier protein <=> CoA + Malonyl-[acyl-carrier protein] (R01626, EC 2.3.1.39). Catalysed by [acyl-carrier-protein] S-malonyltransferase: SCL_1369.
Acetyl-CoA <=> Malonyl-CoA. ATP + Acetyl-CoA + HCO3- <=> ADP + Orthophosphate + Malonyl-CoA (R00742, EC 6.4.1.2). Catalysed by acetyl-CoA carboxylase, biotin carboxylase subunit: SCL_2713; acetyl-CoA carboxylase carboxyl transferase subunit alpha: SCL_1551; acetyl-CoA carboxylase carboxyl transferase subunit beta: SCL_0581; acetyl-CoA carboxylase biotin carboxyl carrier protein: SCL_2712.
Acetate <=> Acetyl-CoA. ATP + Acetate + CoA <=> AMP + Diphosphate + Acetyl-CoA (R00235, EC 6.2.1.1). Catalysed by acetyl-CoA synthetase: SCL_2197.
Malonyl-CoA <=> Dodecanoyl-[acyl-carrier protein]. Malonyl-CoA + Acetyl-CoA <=> Dodecanoyl-[acyl-carrier protein] (R11671). Catalysed by 3-oxoacyl-[acyl-carrier protein] reductase: SCL_1370; enoyl-[acyl-carrier protein] reductase I: SCL_1866; [acyl-carrier-protein] S-malonyltransferase: SCL_1369.
L-Aspartate <=> Oxaloacetate. L-Aspartate + 2-Oxoglutarate <=> Oxaloacetate + L-Glutamate (R00355, EC 2.6.1.1). Catalysed by aspartate aminotransferase: SCL_1506.
Pyruvate <=> Phosphoenolpyruvate. ATP + Pyruvate + H2O <=> AMP + Phosphoenolpyruvate + Orthophosphate (R00199, EC 2.7.9.2). Catalysed by pyruvate, water dikinase: SCL_1698.
Pyruvate <=> Phosphoenolpyruvate. ATP + Pyruvate <=> ADP + Phosphoenolpyruvate (R00200, EC 2.7.1.40). Catalysed by pyruvate kinase: SCL_2430.
Pyruvate <=> Acetyl-CoA. Pyruvate + CoA + NAD+ <=> Acetyl-CoA + CO2 + NADH + H+ (R00209, EC 1.2.1.104). Catalysed by pyruvate dehydrogenase E1 component: SCL_0802; dihydrolipoyl dehydrogenase: SCL_0043, SCL_0804; pyruvate dehydrogenase E2 component (dihydrolipoyllysine-residue acetyltransferase): SCL_0803.
Pyruvate <=> Acetyl-CoA. 2 Reduced ferredoxin + Acetyl-CoA + CO2 + 2 H+ <=> 2 Oxidized ferredoxin + Pyruvate + CoA (R01196, EC 1.2.7.1). Catalysed by pyruvate-ferredoxin/flavodoxin oxidoreductase: SCL_2606.
Sinapyl alcohol <=> Syringyl lignin (R03919, EC 1.11.1.21). Catalysed by catalase-peroxidase: SCL_0096.
L-Tyrosine <=> 3-(4-Hydroxyphenyl)pyruvate. L-Tyrosine + 2-Oxoglutarate <=> 3-(4-Hydroxyphenyl)pyruvate + L-Glutamate (R00734, EC 2.6.1.1, 2.6.1.9). Catalysed by aspartate aminotransferase: SCL_1506; histidinol-phosphate aminotransferase: SCL_1180, SCL_2184.
Coniferyl alcohol <=> Guaiacyl lignin (R02596, EC 1.11.1.21). Catalysed by catalase-peroxidase: SCL_0096.
4-Coumaryl alcohol <=> p-Hydroxyphenyl lignin (R04007, EC 1.11.1.21). Catalysed by catalase-peroxidase: SCL_0096.
Dimethylallyl diphosphate <=> tRNA containing 6-isopentenyladenosine. Dimethylallyl diphosphate + tRNA adenine <=> Diphosphate + tRNA containing 6-isopentenyladenosine (R01122, EC 2.5.1.75). Catalysed by tRNA dimethylallyltransferase: SCL_1299.
Dimethylallyl diphosphate <=> 1-Hydroxy-2-methyl-2-butenyl 4-diphosphate. Dimethylallyl diphosphate + 2 Oxidized ferredoxin + H2O <=> 1-Hydroxy-2-methyl-2-butenyl 4-diphosphate + 2 Reduced ferredoxin + 2 H+ (R08210, EC 1.17.7.4). Catalysed by 4-hydroxy-3-methylbut-2-en-1-yl diphosphate reductase: SCL_0925.
Menaquinone <=> Menaquinol. Menaquinone + H+ + NADH <=> Menaquinol + NAD+ (R02964, EC 1.6.5.2). Catalysed by NAD(P)H dehydrogenase (quinone): SCL_2206.
Phylloquinol <=> Phylloquinone. Phylloquinone + NADH + H+ <=> Phylloquinol + NAD+ (R03816, EC 1.6.5.2). Catalysed by NAD(P)H dehydrogenase (quinone): SCL_2206.
2-Oxoglutarate <=> Succinyl-CoA. 2-Oxoglutarate + CoA + NAD+ <=> Succinyl-CoA + CO2 + NADH + H+ (R08549, EC 1.2.1.105). Catalysed by 2-oxoglutarate dehydrogenase E1 component: SCL_0041; dihydrolipoyl dehydrogenase: SCL_0043, SCL_0804; 2-oxoglutarate dehydrogenase E2 component (dihydrolipoamide succinyltransferase): SCL_0042.
L-Glutamate <=> 2-Oxoglutarate. 2 L-Glutamate + NADP+ <=> L-Glutamine + 2-Oxoglutarate + NADPH + H+ (R00114, EC 1.4.1.13). Catalysed by glutamate synthase (NADPH) small chain: SCL_0067.
L-Glutamate <=> L-Glutamyl 5-phosphate. ATP + L-Glutamate <=> ADP + L-Glutamyl 5-phosphate (R00239, EC 2.7.2.11). Catalysed by glutamate 5-kinase: SCL_0917.
L-Glutamate <=> N-Acetyl-L-glutamate. Acetyl-CoA + L-Glutamate <=> CoA + N-Acetyl-L-glutamate (R00259, EC 2.3.1.1). Catalysed by amino-acid N-acetyltransferase: SCL_2097; glutamate N-acetyltransferase / amino-acid N-acetyltransferase: SCL_0561.
N-Acetyl-L-glutamate <=> N-Acetyl-L-glutamate 5-phosphate. ATP + N-Acetyl-L-glutamate <=> ADP + N-Acetyl-L-glutamate 5-phosphate (R02649, EC 2.7.2.8). Catalysed by acetylglutamate kinase: SCL_0703.
Uroporphyrinogen I <=> Coproporphyrinogen I. Uroporphyrinogen I <=> Coproporphyrinogen I + 4 CO2 (R04972, EC 4.1.1.37). Catalysed by uroporphyrinogen decarboxylase: SCL_0068.
Heme <=> Heme O. Heme + H2O + trans,trans-Farnesyl diphosphate <=> Heme O + Diphosphate (R07411, EC 2.5.1.141). Catalysed by heme o synthase: SCL_0412.
Heme O <=> Heme A. Heme O + H2O + 2 Acceptor <=> Heme A + 2 Reduced acceptor (R07412, EC 1.17.99.9). Catalysed by heme a synthase: SCL_0246, SCL_0247, SCL_0411.
3-Phospho-D-glycerate <=> 3-Phospho-D-glyceroyl phosphate. ATP + 3-Phospho-D-glycerate <=> ADP + 3-Phospho-D-glyceroyl phosphate (R01512, EC 2.7.2.3). Catalysed by phosphoglycerate kinase: SCL_2431.
3-Phospho-D-glycerate <=> 3-Phosphonooxypyruvate. 3-Phospho-D-glycerate + NAD+ <=> 3-Phosphonooxypyruvate + NADH + H+ (R01513, EC 1.1.1.95). Catalysed by D-3-phosphoglycerate dehydrogenase / 2-oxoglutarate reductase: SCL_1178.
L-Serine <=> Pyruvate. L-Serine <=> Pyruvate + Ammonia (R00220, EC 4.3.1.19). Catalysed by threonine dehydratase: SCL_2573.
O-Phospho-L-serine <=> 3-Phosphonooxypyruvate. O-Phospho-L-serine + 2-Oxoglutarate <=> 3-Phosphonooxypyruvate + L-Glutamate (R04173, EC 2.6.1.52). Catalysed by phosphoserine aminotransferase: SCL_1177.
L-Homocysteine <=> L-Methionine. 5-Methyltetrahydrofolate + L-Homocysteine <=> Tetrahydrofolate + L-Methionine (R00946, EC 2.1.1.13). Catalysed by 5-methyltetrahydrofolate--homocysteine methyltransferase: SCL_1904.
2-(2'-Methylthio)ethylmalic acid <=> 3-(2'-Methylthio)ethylmalic acid (R08620, EC 4.2.1.170). Catalysed by 3-isopropylmalate/(R)-2-methylmalate dehydratase large subunit: SCL_1891.
2-Oxo-5-methylthiopentanoic acid <=> Homomethionine. 2-Oxo-5-methylthiopentanoic acid + L-Amino acid <=> Homomethionine + 2-Oxo acid (R08622, EC 2.6.1.-). Catalysed by branched-chain amino acid aminotransferase: SCL_2695.
D-Glycerate <=> 2-Phospho-D-glycerate. D-Glycerate + ATP <=> 2-Phospho-D-glycerate + ADP (R08572, EC 2.7.1.165). Catalysed by glycerate 2-kinase: SCL_0847.
2-Phospho-D-glycerate <=> Phosphoenolpyruvate. 2-Phospho-D-glycerate <=> Phosphoenolpyruvate + H2O (R00658, EC 4.2.1.11). Catalysed by enolase 1/2/3: SCL_1547.
2-Phospho-D-glycerate <=> 3-Phospho-D-glycerate (R01518, EC 5.4.2.12). Catalysed by 2,3-bisphosphoglycerate-independent phosphoglycerate mutase: SCL_0366.
Ammonia <=> L-Glutamine. L-Glutamine + H2O <=> L-Glutamate + Ammonia (R00256, EC 6.3.5.5). Catalysed by carbamoyl-phosphate synthase large subunit: SCL_1204, SCL_2077; carbamoyl-phosphate synthase small subunit: SCL_2078.
L-Proline <=> (S)-1-Pyrroline-5-carboxylate. L-Proline + NAD+ <=> (S)-1-Pyrroline-5-carboxylate + NADH + H+ (R01248, EC 1.5.1.2). Catalysed by pyrroline-5-carboxylate reductase: SCL_2455.
L-Proline <=> (S)-1-Pyrroline-5-carboxylate. L-Proline + NADP+ <=> (S)-1-Pyrroline-5-carboxylate + NADPH + H+ (R01251, EC 1.5.1.2). Catalysed by pyrroline-5-carboxylate reductase: SCL_2455.
ATP + Glycerol <=> ADP + sn-Glycerol 3-phosphate (R00847, EC 2.7.1.30). Catalysed by glycerol kinase: SCL_2589.
CDP-diacylglycerol <=> Phosphatidylserine. CDP-diacylglycerol + L-Serine <=> CMP + Phosphatidylserine (R01800, EC 2.7.8.8). Catalysed by CDP-diacylglycerol---serine O-phosphatidyltransferase: SCL_0857.
Phosphatidylserine <=> Phosphatidylethanolamine. Phosphatidylserine <=> Phosphatidylethanolamine + CO2 (R02055, EC 4.1.1.65). Catalysed by phosphatidylserine decarboxylase: SCL_0856.
Phosphatidate <=> CDP-diacylglycerol. CTP + Phosphatidate <=> Diphosphate + CDP-diacylglycerol (R01799, EC 2.7.7.41). Catalysed by phosphatidate cytidylyltransferase: SCL_1633.
Phosphatidate <=> 1-Acyl-sn-glycerol 3-phosphate. Phosphatidate + CoA <=> 1-Acyl-sn-glycerol 3-phosphate + Acyl-CoA (R02241, EC 2.3.1.51). Catalysed by 1-acyl-sn-glycerol-3-phosphate acyltransferase: SCL_1935, SCL_2538.
1,2-Diacyl-sn-glycerol <=> Phosphatidate. ATP + 1,2-Diacyl-sn-glycerol <=> ADP + Phosphatidate (R02240, EC 2.7.1.107). Catalysed by diacylglycerol kinase (ATP): SCL_0145.
Phosphatidylethanolamine <=> Phosphatidyl-N-methylethanolamine. S-Adenosyl-L-methionine + Phosphatidylethanolamine <=> S-Adenosyl-L-homocysteine + Phosphatidyl-N-methylethanolamine (R02056, EC 2.1.1.17). Catalysed by phosphatidylethanolamine/phosphatidyl-N-methylethanolamine N-methyltransferase: SCL_1104.
Phosphatidyl-N-methylethanolamine <=> Phosphatidyl-N-dimethylethanolamine. S-Adenosyl-L-methionine + Phosphatidyl-N-methylethanolamine <=> S-Adenosyl-L-homocysteine + Phosphatidyl-N-dimethylethanolamine (R03424, EC 2.1.1.71). Catalysed by phosphatidylethanolamine/phosphatidyl-N-methylethanolamine N-methyltransferase: SCL_1104.
Phosphatidyl-N-dimethylethanolamine <=> Phosphatidylcholine. S-Adenosyl-L-methionine + Phosphatidyl-N-dimethylethanolamine <=> S-Adenosyl-L-homocysteine + Phosphatidylcholine (R01320, EC 2.1.1.71). Catalysed by phosphatidylethanolamine/phosphatidyl-N-methylethanolamine N-methyltransferase: SCL_1104.
L-Glutamate 5-semialdehyde <=> L-Glutamyl 5-phosphate. L-Glutamate 5-semialdehyde + Orthophosphate + NADP+ <=> L-Glutamyl 5-phosphate + NADPH + H+ (R03313, EC 1.2.1.41). Catalysed by glutamate-5-semialdehyde dehydrogenase: SCL_0733.
N-Acetyl-L-glutamate 5-semialdehyde <=> N-Acetyl-L-glutamate 5-phosphate. N-Acetyl-L-glutamate 5-semialdehyde + Orthophosphate + NADP+ <=> N-Acetyl-L-glutamate 5-phosphate + NADPH + H+ (R03443, EC 1.2.1.38). Catalysed by N-acetyl-gamma-glutamyl-phosphate reductase: SCL_2348.
S-Adenosylmethioninamine + Putrescine <=> Spermidine. S-Adenosylmethioninamine + Putrescine <=> 5'-Methylthioadenosine + Spermidine (R01920, EC 2.5.1.16). Catalysed by spermidine synthase: SCL_0052.
sn-Glycerol 3-phosphate <=> Glycerone phosphate. sn-Glycerol 3-phosphate + NAD+ <=> Glycerone phosphate + NADH + H+ (R00842, EC 1.1.1.94). Catalysed by glycerol-3-phosphate dehydrogenase (NAD(P)+): SCL_0371, SCL_2026.
sn-Glycerol 3-phosphate <=> Glycerone phosphate. sn-Glycerol 3-phosphate + NADP+ <=> Glycerone phosphate + NADPH + H+ (R00844, EC 1.1.1.94). Catalysed by glycerol-3-phosphate dehydrogenase (NAD(P)+): SCL_0371, SCL_2026.
sn-Glycerol 3-phosphate <=> Glycerone phosphate. sn-Glycerol 3-phosphate + FAD <=> Glycerone phosphate + FADH2 (R00848, EC 1.1.5.3). Catalysed by glycerol-3-phosphate dehydrogenase subunit C: SCL_0567.
sn-Glycerol 3-phosphate <=> 1-Acyl-sn-glycerol 3-phosphate. Acyl phosphate + sn-Glycerol 3-phosphate <=> 1-Acyl-sn-glycerol 3-phosphate + Orthophosphate (R12241, EC 2.3.1.275). Catalysed by acyl phosphate:glycerol-3-phosphate acyltransferase: SCL_0173.
D-Ribulose 5-phosphate <=> D-Xylulose 5-phosphate (R01529, EC 5.1.3.1). Catalysed by ribulose-phosphate 3-epimerase: SCL_2364.
2-Polyprenyl-6-methoxyphenol <=> 2-Polyprenyl-6-methoxy-1,4-benzoquinone. 2-Polyprenyl-6-methoxyphenol + Oxygen <=> 2-Polyprenyl-6-methoxy-1,4-benzoquinone + H2O (R08773, EC 1.14.13.-). Catalysed by 2-octaprenyl-6-methoxyphenol hydroxylase: SCL_2562.
2-Polyprenyl-6-methoxy-1,4-benzoquinone <=> 2-Polyprenyl-3-methyl-6-methoxy-1,4-benzoquinone. 2-Polyprenyl-6-methoxy-1,4-benzoquinone + S-Adenosyl-L-methionine <=> 2-Polyprenyl-3-methyl-6-methoxy-1,4-benzoquinone + S-Adenosyl-L-homocysteine (R08774). Catalysed by demethylmenaquinone methyltransferase / 2-methoxy-6-polyprenyl-1,4-benzoquinol methylase: SCL_0359.
2-Polyprenyl-3-methyl-6-methoxy-1,4-benzoquinone <=> 2-Polyprenyl-3-methyl-5-hydroxy-6-methoxy-1,4-benzoquinone. 2-Polyprenyl-3-methyl-6-methoxy-1,4-benzoquinone + Reduced acceptor + Oxygen <=> 2-Polyprenyl-3-methyl-5-hydroxy-6-methoxy-1,4-benzoquinone + Acceptor + H2O (R08775, EC 1.14.13.-). Catalysed by 3-demethoxyubiquinol 3-hydroxylase: SCL_2355.
D-Fructose 6-phosphate <=> D-Fructose 1,6-bisphosphate. ATP + D-Fructose 6-phosphate <=> ADP + D-Fructose 1,6-bisphosphate (R00756, EC 2.7.1.11). Catalysed by ATP-dependent phosphofructokinase / diphosphate-dependent phosphofructokinase: SCL_0319.
D-Fructose 1,6-bisphosphate <=> Glycerone phosphate + D-Glyceraldehyde 3-phosphate (R01068, EC 4.1.2.13). Catalysed by fructose-bisphosphate aldolase, class I: SCL_1395; fructose-bisphosphate aldolase, class II: SCL_2413, SCL_2429.
D-Glyceraldehyde 3-phosphate <=> Glycerone phosphate (R01015, EC 5.3.1.1). Catalysed by triosephosphate isomerase (TIM): SCL_2070.
D-Glyceraldehyde 3-phosphate <=> 3-Phospho-D-glyceroyl phosphate. D-Glyceraldehyde 3-phosphate + Orthophosphate + NAD+ <=> 3-Phospho-D-glyceroyl phosphate + NADH + H+ (R01061, EC 1.2.1.12). Catalysed by glyceraldehyde 3-phosphate dehydrogenase (phosphorylating): SCL_2432.
D-Glyceraldehyde 3-phosphate + D-Fructose 6-phosphate <=> D-Erythrose 4-phosphate + D-Xylulose 5-phosphate. D-Fructose 6-phosphate + D-Glyceraldehyde 3-phosphate <=> D-Erythrose 4-phosphate + D-Xylulose 5-phosphate (R01067, EC 2.2.1.1). Catalysed by transketolase: SCL_2433.
D-Glyceraldehyde 3-phosphate + Sedoheptulose 7-phosphate <=> D-Xylulose 5-phosphate + D-Ribose 5-phosphate. Sedoheptulose 7-phosphate + D-Glyceraldehyde 3-phosphate <=> D-Ribose 5-phosphate + D-Xylulose 5-phosphate (R01641, EC 2.2.1.1). Catalysed by transketolase: SCL_2433.
D-Ribose 5-phosphate <=> 5-Phospho-alpha-D-ribose 1-diphosphate. ATP + D-Ribose 5-phosphate <=> AMP + 5-Phospho-alpha-D-ribose 1-diphosphate (R01049, EC 2.7.6.1). Catalysed by ribose-phosphate pyrophosphokinase: SCL_0717, SCL_0762.
D-Ribose 5-phosphate <=> D-Ribulose 5-phosphate (R01056, EC 5.3.1.6). Catalysed by ribose 5-phosphate isomerase A: SCL_2574.
D-Glyceraldehyde 3-phosphate + Sedoheptulose 7-phosphate <=> D-Erythrose 4-phosphate + D-Fructose 6-phosphate. Sedoheptulose 7-phosphate + D-Glyceraldehyde 3-phosphate <=> D-Erythrose 4-phosphate + D-Fructose 6-phosphate (R08575, EC 2.2.1.2). Catalysed by transaldolase: SCL_1384.
D-Fructose 6-phosphate <=> D-Fructose 1,6-bisphosphate. Diphosphate + D-Fructose 6-phosphate <=> Orthophosphate + D-Fructose 1,6-bisphosphate (R00764, EC 2.7.1.90). Catalysed by ATP-dependent phosphofructokinase / diphosphate-dependent phosphofructokinase: SCL_0319.
2-Oxoadipate <=> Glutaryl-CoA. 2-Oxoadipate + CoA + NAD+ <=> Glutaryl-CoA + CO2 + NADH + H+ (R01933, EC 1.2.1.-). Catalysed by dihydrolipoyl dehydrogenase: SCL_0043, SCL_0804; 2-oxoglutarate dehydrogenase E2 component (dihydrolipoamide succinyltransferase): SCL_0042.
Indole <=> L-Tryptophan. L-Serine + Indole <=> L-Tryptophan + H2O (R00674, EC 4.2.1.20). Catalysed by tryptophan synthase alpha chain: SCL_0580; tryptophan synthase beta chain: SCL_0579; tryptophan synthase beta chain: SCL_0276.
S-Adenosyl-L-methionine <=> S-Adenosylmethioninamine. S-Adenosyl-L-methionine + H+ <=> S-Adenosylmethioninamine + CO2 (R00178, EC 4.1.1.50). Catalysed by S-adenosylmethionine decarboxylase: SCL_1461.
L-Arginine <=> Agmatine. L-Arginine <=> Agmatine + CO2 (R00566, EC 4.1.1.19). Catalysed by arginine decarboxylase: SCL_0053.
Prephenate <=> 3-(4-Hydroxyphenyl)pyruvate. Prephenate + NAD+ <=> 3-(4-Hydroxyphenyl)pyruvate + CO2 + NADH + H+ (R01728, EC 1.3.1.12). Catalysed by prephenate dehydrogenase: SCL_1181.
Isocitrate <=> Oxalosuccinate. Isocitrate + NADP+ <=> Oxalosuccinate + NADPH + H+ (R01899, EC 1.1.1.42). Catalysed by isocitrate dehydrogenase: SCL_1971.
Oxalosuccinate <=> 2-Oxoglutarate. Oxalosuccinate <=> 2-Oxoglutarate + CO2 (R00268, EC 1.1.1.42). Catalysed by isocitrate dehydrogenase: SCL_1971.
D-Glucose 1-phosphate <=> alpha-D-Glucose 6-phosphate (R00959, EC 5.4.2.2). Catalysed by phosphoglucomutase: SCL_0991; phosphomannomutase / phosphoglucomutase: SCL_0473.
alpha-D-Glucose 6-phosphate <=> beta-D-Glucose 6-phosphate (R02739, EC 5.1.3.15, 5.3.1.9). Catalysed by glucose-6-phosphate 1-epimerase: SCL_0520; glucose-6-phosphate isomerase: SCL_1881.
beta-D-Glucose 6-phosphate <=> D-Glucono-1,5-lactone 6-phosphate. beta-D-Glucose 6-phosphate + NADP+ <=> D-Glucono-1,5-lactone 6-phosphate + NADPH + H+ (R02736, EC 1.1.1.363, 1.1.1.49). Catalysed by glucose-6-phosphate 1-dehydrogenase: SCL_0776, SCL_2735.
D-Glucono-1,5-lactone 6-phosphate <=> 6-Phospho-D-gluconate. D-Glucono-1,5-lactone 6-phosphate + H2O <=> 6-Phospho-D-gluconate (R02035, EC 3.1.1.31). Catalysed by 6-phosphogluconolactonase: SCL_0777.
6-Phospho-D-gluconate <=> D-Ribulose 5-phosphate. 6-Phospho-D-gluconate + NADP+ <=> D-Ribulose 5-phosphate + CO2 + NADPH + H+ (R01528, EC 1.1.1.44). Catalysed by 6-phosphogluconate dehydrogenase: SCL_0775.
6-Phospho-D-gluconate <=> D-Ribulose 5-phosphate. 6-Phospho-D-gluconate + NAD+ <=> D-Ribulose 5-phosphate + CO2 + NADH + H+ (R10221, EC 1.1.1.343). Catalysed by 6-phosphogluconate dehydrogenase: SCL_0775.
beta-D-Glucose 6-phosphate <=> D-Glucono-1,5-lactone 6-phosphate. beta-D-Glucose 6-phosphate + NAD+ <=> D-Glucono-1,5-lactone 6-phosphate + NADH + H+ (R10907, EC 1.1.1.363). Catalysed by glucose-6-phosphate 1-dehydrogenase: SCL_0776, SCL_2735.
alpha-D-Glucose 6-phosphate <=> beta-D-Fructose 6-phosphate (R02740, EC 5.3.1.9). Catalysed by glucose-6-phosphate isomerase: SCL_1881.
alpha-D-Glucose 6-phosphate <=> D-Fructose 6-phosphate (R13199, EC 5.3.1.9). Catalysed by glucose-6-phosphate isomerase: SCL_1881.
D-Glucose 1-phosphate <=> D-Glucose 6-phosphate (R08639, EC 5.4.2.2). Catalysed by phosphoglucomutase: SCL_0991; phosphomannomutase / phosphoglucomutase: SCL_0473.
D-Glucose 6-phosphate <=> D-Glucose. ATP + D-Glucose <=> ADP + D-Glucose 6-phosphate (R00299, EC 2.7.1.2). Catalysed by glucokinase: SCL_1098.
D-Glucose 6-phosphate <=> D-Fructose 6-phosphate (R00771, EC 5.3.1.9). Catalysed by glucose-6-phosphate isomerase: SCL_1881.
1D-myo-Inositol 3-phosphate <=> myo-Inositol. 1D-myo-Inositol 3-phosphate + H2O <=> myo-Inositol + Orthophosphate (R01187, EC 3.1.3.25). Catalysed by myo-inositol-1(or 4)-monophosphatase: SCL_1690, SCL_2434.
Starch <=> D-Glucose 1-phosphate. Starch + Orthophosphate <=> Amylose + D-Glucose 1-phosphate (R02111, EC 2.4.1.1). Catalysed by glycogen phosphorylase: SCL_0990, SCL_1111; 4-alpha-glucanotransferase: SCL_1108.
L-Homoserine <=> O-Succinyl-L-homoserine. Succinyl-CoA + L-Homoserine <=> CoA + O-Succinyl-L-homoserine (R01777, EC 2.3.1.46). Catalysed by homoserine O-succinyltransferase/O-acetyltransferase: SCL_2598.
Succinate <=> Succinyl-CoA. ATP + Succinate + CoA <=> ADP + Orthophosphate + Succinyl-CoA (R00405, EC 6.2.1.5). Catalysed by succinyl-CoA synthetase alpha subunit: SCL_1954; succinyl-CoA synthetase beta subunit: SCL_1955.
Succinate <=> Fumarate. Quinone + Succinate <=> Hydroquinone + Fumarate (R02164, EC 1.3.5.1). Catalysed by succinate dehydrogenase flavoprotein subunit: SCL_1538; succinate dehydrogenase iron-sulfur subunit: SCL_1534; succinate dehydrogenase cytochrome b subunit: SCL_1540; succinate dehydrogenase membrane anchor subunit: SCL_1539.
L-Threonine <=> 2-Oxobutanoate. L-Threonine <=> 2-Oxobutanoate + Ammonia (R00996, EC 4.3.1.19). Catalysed by threonine dehydratase: SCL_2573.
Fe-coproporphyrin III <=> Coproporphyrin III. Fe-coproporphyrin III + 2 H+ <=> Coproporphyrin III + Fe2+ (R11329, EC 4.99.1.9). Catalysed by protoporphyrin/coproporphyrin ferrochelatase: SCL_2760.
Aminofructose 6-phosphate <=> Iminoerythrose 4-phosphate. Aminofructose 6-phosphate + D-Ribose 5-phosphate <=> Iminoerythrose 4-phosphate + Sedoheptulose 7-phosphate (R06590, EC 2.2.1.1). Catalysed by transketolase: SCL_2433.
AMP <=> ADP. ATP + AMP <=> 2 ADP (R00127, EC 2.7.4.3). Catalysed by adenylate kinase: SCL_0321, SCL_0535.
IMP <=> 1-(5'-Phosphoribosyl)-5-formamido-4-imidazolecarboxamide. IMP + H2O <=> 1-(5'-Phosphoribosyl)-5-formamido-4-imidazolecarboxamide (R01127, EC 3.5.4.10). Catalysed by phosphoribosylaminoimidazolecarboxamide formyltransferase / IMP cyclohydrolase: SCL_2718.
IMP <=> Xanthosine 5'-phosphate. IMP + NAD+ + H2O <=> Xanthosine 5'-phosphate + NADH + H+ (R01130, EC 1.1.1.205). Catalysed by IMP dehydrogenase: SCL_1666.
Xanthosine 5'-phosphate <=> Xanthine. Xanthosine 5'-phosphate + Diphosphate <=> Xanthine + 5-Phospho-alpha-D-ribose 1-diphosphate (R02142, EC 2.4.2.8). Catalysed by hypoxanthine phosphoribosyltransferase: SCL_1234.
Xanthosine 5'-phosphate <=> Xanthosine. Xanthosine 5'-phosphate + H2O <=> Xanthosine + Orthophosphate (R02719, EC 3.1.3.5). Catalysed by 5'/3'-nucleotidase: SCL_1493.
Xanthosine <=> Xanthine. Xanthosine + Orthophosphate <=> Xanthine + alpha-D-Ribose 1-phosphate (R02297, EC 2.4.2.1). Catalysed by purine/pyrimidine-nucleoside phosphorylase: SCL_0806.
Sulfate <=> Adenylyl sulfate. ATP + Sulfate <=> Diphosphate + Adenylyl sulfate (R00529, EC 2.7.7.4). Catalysed by sulfate adenylyltransferase: SCL_0795, SCL_1614, SCL_2472.
L-Asparagine <=> L-Aspartate. ATP + L-Aspartate + L-Glutamine + H2O <=> AMP + Diphosphate + L-Asparagine + L-Glutamate (R00578, EC 6.3.5.4). Catalysed by asparagine synthase (glutamine-hydrolysing): SCL_1606, SCL_1711.
5-Phosphoribosylamine <=> 5-Phospho-alpha-D-ribose 1-diphosphate. 5-Phosphoribosylamine + Diphosphate + L-Glutamate <=> L-Glutamine + 5-Phospho-alpha-D-ribose 1-diphosphate + H2O (R01072, EC 2.4.2.14). Catalysed by amidophosphoribosyltransferase: SCL_0585.
L-Leucine <=> 4-Methyl-2-oxopentanoate. L-Leucine + 2-Oxoglutarate <=> 4-Methyl-2-oxopentanoate + L-Glutamate (R01090, EC 2.6.1.42). Catalysed by branched-chain amino acid aminotransferase: SCL_2695.
beta-D-Glucose <=> beta-D-Glucose 6-phosphate. ATP + beta-D-Glucose <=> ADP + beta-D-Glucose 6-phosphate (R01600, EC 2.7.1.2). Catalysed by glucokinase: SCL_1098.
Apo-[acyl-carrier protein] <=> Acyl-carrier protein. CoA + Apo-[acyl-carrier protein] <=> Adenosine 3',5'-bisphosphate + Acyl-carrier protein (R01625, EC 2.7.8.7). Catalysed by holo-[acyl-carrier protein] synthase: SCL_1519.
alpha-D-Glucose <=> alpha-D-Glucose 6-phosphate. ATP + alpha-D-Glucose <=> ADP + alpha-D-Glucose 6-phosphate (R01786, EC 2.7.1.2). Catalysed by glucokinase: SCL_1098.
(S)-3-Hydroxybutanoyl-CoA <=> Acetoacetyl-CoA. (S)-3-Hydroxybutanoyl-CoA + NAD+ <=> Acetoacetyl-CoA + NADH + H+ (R01975, EC 1.1.1.35). Catalysed by 3-hydroxyacyl-CoA dehydrogenase / enoyl-CoA hydratase / 3-hydroxybutyryl-CoA epimerase: SCL_2756.
N-Acetylornithine <=> N-Acetyl-L-glutamate 5-semialdehyde. N-Acetylornithine + 2-Oxoglutarate <=> N-Acetyl-L-glutamate 5-semialdehyde + L-Glutamate (R02283, EC 2.6.1.11). Catalysed by acetylornithine/N-succinyldiaminopimelate aminotransferase: SCL_0798.
(S)-3-Hydroxybutanoyl-CoA <=> Crotonoyl-CoA. (S)-3-Hydroxybutanoyl-CoA <=> Crotonoyl-CoA + H2O (R03026, EC 4.2.1.17). Catalysed by 3-hydroxyacyl-CoA dehydrogenase / enoyl-CoA hydratase / 3-hydroxybutyryl-CoA epimerase: SCL_2756.
5-Phosphoribosylamine <=> 5'-Phosphoribosylglycinamide. ATP + 5-Phosphoribosylamine + Glycine <=> ADP + Orthophosphate + 5'-Phosphoribosylglycinamide (R04144, EC 6.3.4.13). Catalysed by phosphoribosylamine---glycine ligase: SCL_2720.
5'-Phosphoribosylglycinamide <=> 5'-Phosphoribosyl-N-formylglycinamide. 10-Formyltetrahydrofolate + 5'-Phosphoribosylglycinamide <=> Tetrahydrofolate + 5'-Phosphoribosyl-N-formylglycinamide (R04325, EC 2.1.2.2). Catalysed by phosphoribosylglycinamide formyltransferase 1: SCL_0487.
5'-Phosphoribosyl-N-formylglycinamide <=> 2-(Formamido)-N1-(5'-phosphoribosyl)acetamidine. ATP + 5'-Phosphoribosyl-N-formylglycinamide + L-Glutamine + H2O <=> ADP + Orthophosphate + 2-(Formamido)-N1-(5'-phosphoribosyl)acetamidine + L-Glutamate (R04463, EC 6.3.5.3). Catalysed by phosphoribosylformylglycinamidine synthase: SCL_0770.
2-(Formamido)-N1-(5'-phosphoribosyl)acetamidine <=> Aminoimidazole ribotide. ATP + 2-(Formamido)-N1-(5'-phosphoribosyl)acetamidine <=> ADP + Orthophosphate + Aminoimidazole ribotide (R04208, EC 6.3.3.1). Catalysed by phosphoribosylformylglycinamidine cyclo-ligase: SCL_0488.
Aminoimidazole ribotide <=> 5-Carboxyamino-1-(5-phospho-D-ribosyl)imidazole. ATP + Aminoimidazole ribotide + HCO3- <=> ADP + Orthophosphate + 5-Carboxyamino-1-(5-phospho-D-ribosyl)imidazole (R07404, EC 6.3.4.18). Catalysed by 5-(carboxyamino)imidazole ribonucleotide synthase: SCL_2381.
5-Carboxyamino-1-(5-phospho-D-ribosyl)imidazole <=> 1-(5-Phospho-D-ribosyl)-5-amino-4-imidazolecarboxylate (R07405, EC 5.4.99.18). Catalysed by 5-(carboxyamino)imidazole ribonucleotide mutase: SCL_2382.
1-(5-Phospho-D-ribosyl)-5-amino-4-imidazolecarboxylate <=> 1-(5'-Phosphoribosyl)-5-amino-4-(N-succinocarboxamide)-imidazole. ATP + 1-(5-Phospho-D-ribosyl)-5-amino-4-imidazolecarboxylate + L-Aspartate <=> ADP + Orthophosphate + 1-(5'-Phosphoribosyl)-5-amino-4-(N-succinocarboxamide)-imidazole (R04591, EC 6.3.2.6). Catalysed by phosphoribosylaminoimidazole-succinocarboxamide synthase: SCL_2377.
1-(5'-Phosphoribosyl)-5-amino-4-(N-succinocarboxamide)-imidazole <=> 1-(5'-Phosphoribosyl)-5-amino-4-imidazolecarboxamide. 1-(5'-Phosphoribosyl)-5-amino-4-(N-succinocarboxamide)-imidazole <=> Fumarate + 1-(5'-Phosphoribosyl)-5-amino-4-imidazolecarboxamide (R04559, EC 4.3.2.2). Catalysed by adenylosuccinate lyase: SCL_1975.
1-(5'-Phosphoribosyl)-5-amino-4-imidazolecarboxamide <=> 1-(5'-Phosphoribosyl)-5-formamido-4-imidazolecarboxamide. 10-Formyltetrahydrofolate + 1-(5'-Phosphoribosyl)-5-amino-4-imidazolecarboxamide <=> Tetrahydrofolate + 1-(5'-Phosphoribosyl)-5-formamido-4-imidazolecarboxamide (R04560, EC 2.1.2.3). Catalysed by phosphoribosylaminoimidazolecarboxamide formyltransferase / IMP cyclohydrolase: SCL_2718.
5'-Phosphoribosylglycinamide <=> 5'-Phosphoribosyl-N-formylglycinamide. Formate + ATP + 5'-Phosphoribosylglycinamide <=> ADP + Orthophosphate + 5'-Phosphoribosyl-N-formylglycinamide (R06974, EC 6.3.1.21). Catalysed by phosphoribosylglycinamide formyltransferase 2: SCL_1143.
(2S,3S)-3-Hydroxy-2-methylbutanoyl-CoA <=> 2-Methylacetoacetyl-CoA. (2S,3S)-3-Hydroxy-2-methylbutanoyl-CoA + NAD+ <=> 2-Methylacetoacetyl-CoA + NADH + H+ (R04203, EC 1.1.1.35). Catalysed by 3-hydroxyacyl-CoA dehydrogenase / enoyl-CoA hydratase / 3-hydroxybutyryl-CoA epimerase: SCL_2756.
(2S,3S)-3-Hydroxy-2-methylbutanoyl-CoA <=> 2-Methylbut-2-enoyl-CoA. (2S,3S)-3-Hydroxy-2-methylbutanoyl-CoA <=> 2-Methylbut-2-enoyl-CoA + H2O (R04204, EC 4.2.1.17). Catalysed by 3-hydroxyacyl-CoA dehydrogenase / enoyl-CoA hydratase / 3-hydroxybutyryl-CoA epimerase: SCL_2756.
2-Octaprenyl-6-methoxy-1,4-benzoquinone <=> 2-Octaprenyl-3-methyl-6-methoxy-1,4-benzoquinone. 2-Octaprenyl-6-methoxy-1,4-benzoquinone + S-Adenosyl-L-methionine <=> 2-Octaprenyl-3-methyl-6-methoxy-1,4-benzoquinone + S-Adenosyl-L-homocysteine (R04990). Catalysed by demethylmenaquinone methyltransferase / 2-methoxy-6-polyprenyl-1,4-benzoquinol methylase: SCL_0359.
2-Octaprenyl-3-methyl-5-hydroxy-6-methoxy-1,4-benzoquinone <=> Ubiquinone-8. 2-Octaprenyl-3-methyl-5-hydroxy-6-methoxy-1,4-benzoquinone + S-Adenosyl-L-methionine <=> Ubiquinone-8 + S-Adenosyl-L-homocysteine (R05614, EC 2.1.1.64). Catalysed by 2-polyprenyl-6-hydroxyphenyl methylase / 3-demethylubiquinone-9 3-methyltransferase: SCL_1170.
Dihydro-heme d1 <=> Heme d1. Dihydro-heme d1 + Acceptor <=> Heme d1 + Reduced acceptor (R12698). Catalysed by dihydro-heme d1 dehydrogenase: SCL_0273.
UDP-glucose <=> D-Glucose 1-phosphate. UTP + D-Glucose 1-phosphate <=> Diphosphate + UDP-glucose (R00289, EC 2.7.7.9). Catalysed by UTP--glucose-1-phosphate uridylyltransferase: SCL_1232.
D-Fructose <=> D-Fructose 6-phosphate. ATP + D-Fructose <=> ADP + D-Fructose 6-phosphate (R00760, EC 2.7.1.4). Catalysed by fructokinase: SCL_0505.
UDP-glucose <=> alpha,alpha'-Trehalose 6-phosphate. UDP-glucose + alpha-D-Glucose 6-phosphate <=> UDP + alpha,alpha'-Trehalose 6-phosphate (R02737, EC 2.4.1.15). Catalysed by trehalose 6-phosphate synthase: SCL_2000.
alpha,alpha'-Trehalose 6-phosphate <=> alpha,alpha-Trehalose. alpha,alpha'-Trehalose 6-phosphate + H2O <=> alpha,alpha-Trehalose + Orthophosphate (R02778, EC 3.1.3.12). Catalysed by trehalose 6-phosphate phosphatase: SCL_1998.
Enzyme N6-(dihydrolipoyl)lysine + NAD+ <=> Enzyme N6-(lipoyl)lysine + NADH + H+ (R07618, EC 1.8.1.4). Catalysed by dihydrolipoyl dehydrogenase: SCL_0043, SCL_0804.

[Other genes on the map]
SCL_1367: phosphate acyltransferase [K03621; EC 2.3.1.274]
SCL_2016: apolipoprotein acyltransferase [K12251; EC 3.5.1.53]
SCL_0309: lipid carrier protein-like protein [K24843]

This pathway is Biosynthesis of secondary metabolites - Sulfuricaulis limicola.
KEGG pathway slim01110

[Modules complete in this genome]
Valine/isoleucine biosynthesis, pyruvate => valine / 2-oxobutanoate => isoleucine (M00019)
Shikimate pathway, phosphoenolpyruvate + erythrose-4P => chorismate (M00022)
Tryptophan biosynthesis, chorismate => tryptophan (M00023)
Histidine biosynthesis, PRPP => histidine (M00026)
Pantothenate biosynthesis, valine/L-aspartate => pantothenate (M00119)
Heme biosynthesis, plants and bacteria, glutamate => heme (M00121)
Leucine biosynthesis, 2-oxoisovalerate => 2-oxoisocaproate (M00432)
Siroheme biosynthesis, glutamyl-tRNA => siroheme (M00846)
dTDP-L-Rha biosynthesis, Glc-1P => dTDP-L-Rha (M00793)
